KBase model GCF_000008325.1: Arginine and proline metabolism
Organism: Methylococcus capsulatus str. Bath
17 reactions and 15 genes.
The model file names no subsystems; reactions are grouped by the subsystem or pathway that their identifiers have in BiGG, VMH, KEGG or MetaCyc, so a group may be only a fragment of its pathway.

1. N2-Acetyl-L-ornithine:2-oxoglutarate aminotransferase (rxn01637_c0), EC 2.6.1.11
   2-Oxoglutarate + N-Acetylornithine <=> L-Glutamate + 2-Acetamido-5-oxopentanoate  (cytosol)
   Genes: MCA_RS10180

2. ATP:L-glutamate 5-phosphotransferase (rxn00179_c0), EC 2.7.2.11
   ATP + L-Glutamate <=> ADP + L-Glutamyl 5-phosphate  (cytosol)
   Genes: proB

3. L-glutamate-5-semialdehyde:NADP+ 5-oxidoreductase (phosphorylating) (rxn02373_c0), EC 1.2.1.41
   NADPH + H+ + L-Glutamyl 5-phosphate => NADP + Phosphate + L-Glutamate5-semialdehyde  (cytosol)
   Genes: MCA_RS09240

4. L-glutamate 5-semialdehyde dehydratase (spontaneous) (rxn02374_c0)
   L-Glutamate5-semialdehyde => H2O + H+ + 1-Pyrroline-5-carboxylate  (cytosol)

5. L-Proline:NADP+ 5-oxidoreductase (rxn00931_c0), EC 1.5.1.2
   NADP + L-Proline <=> NADPH + 2 H+ + 1-Pyrroline-5-carboxylate  (cytosol)
   Genes: proC

6. L-Proline:NAD+ 5-oxidoreductase (rxn00929_c0), EC 1.5.1.2
   NAD + L-Proline <=> NADH + 2 H+ + 1-Pyrroline-5-carboxylate  (cytosol)
   Genes: proC

7. Acetyl-CoA:L-glutamate N-acetyltransferase (rxn00192_c0), EC 2.3.1.1
   Acetyl-CoA + L-Glutamate => CoA + H+ + N-Acetyl-L-glutamate  (cytosol)
   Genes: argJ and argA

8. N2-Acetyl-L-ornithine:L-glutamate N-acetyltransferase (rxn01636_c0), EC 2.3.1.35
   L-Glutamate + N-Acetylornithine <=> Ornithine + N-Acetyl-L-glutamate  (cytosol)
   Genes: argJ

9. N2-Acetyl-L-ornithine amidohydrolase (rxn00469_c0), EC 3.5.1.14, 3.5.1.16
   H2O + N-Acetylornithine <=> Acetate + Ornithine  (cytosol)
   Genes: argE

10. Carbamoyl-phosphate:L-ornithine carbamoyltransferase (rxn01019_c0), EC 2.1.3.3
   Ornithine + Carbamoylphosphate => Phosphate + H+ + Citrulline  (cytosol)
   Genes: argF

11. L-ornithine carboxy-lyase (putrescine-forming) (rxn00470_c0), EC 4.1.1.17
   Ornithine + H+ => CO2 + Putrescine  (cytosol)

12. ATP:N-acetyl-L-glutamate 5-phosphotransferase (rxn01917_c0), EC 2.7.2.8
   ATP + N-Acetyl-L-glutamate <=> ADP + n-acetylglutamyl-phosphate  (cytosol)
   Genes: argB

13. N-acetyl-L-glutamate-5-semialdehyde:NADP+ 5-oxidoreductase (phosphrylating) (rxn02465_c0), EC 1.2.1.38
   NADPH + H+ + n-acetylglutamyl-phosphate => NADP + Phosphate + 2-Acetamido-5-oxopentanoate  (cytosol)
   Genes: argC

14. 4-Guanidinobutanamide amidohydrolase (rxn02275_c0), EC 3.5.1.4
   H2O + 4-Guanidinobutanamide => NH3 + 4-Guanidinobutanoate  (cytosol)
   Genes: MCA_RS09150

15. L-arginine carboxy-lyase (agmatine-forming) (rxn00405_c0), EC 4.1.1.19
   L-Arginine + H+ => CO2 + Agmatine  (cytosol)
   Genes: speA

16. Agmatine iminohydrolase (rxn01029_c0), EC 3.5.3.12
   H2O + Agmatine => NH3 + N-Carbamoylputrescine  (cytosol)
   Genes: MCA_RS09145

17. Urea-1-carboxylate amidohydrolase (rxn00002_c0), EC 3.5.1.54
   H2O + 3 H+ + Allophanate => 2 CO2 + 2 NH3  (cytosol)
   Genes: pxpB and MCA_RS02375

Genes: proB, argJ, argA, MCA_RS10180, MCA_RS09150, speA, argB, proC, argE, MCA_RS09240, argC, pxpB, MCA_RS02375, MCA_RS09145, argF